One subsystem of 1120926.3 (emmamglass/ProbioticsAndWomensHealth), a genome-scale metabolic model of Acinetobacter gerneri DSM 14967 = CIP 107464 = MTCC 9824: 17 reactions and 13 genes.
The model file names no subsystems; reactions are grouped by the subsystem or pathway that their identifiers have in BiGG, VMH, KEGG or MetaCyc, so a group may be only a fragment of its pathway.
Gene identifiers with a prefix, such as ajo:RZ95_02555, appear to be sequence matches in KEGG and can belong to other species.

- 2 Pyruvate + H+ -> CO2 + (2S)-2-hydroxy-2-methyl-3-oxobutanoate in the cytosol. (S)-2-acetolactate pyruvate-lyase (carboxylating) (EC 2.2.1.6, 4.1.3.18), encoded by ajo:RZ95_02555 or aber:BSR55_02825 or agu:AS4_29990.
- NADPH + H+ + (2S)-2-hydroxy-2-methyl-3-oxobutanoate <-> NADP + (2R)-2,3-dihydroxy-3-methylbutanoate in the cytosol. (R)-2,3-Dihydroxy-3-methylbutanoate:NADP+ oxidoreductase (isomerizing) (EC 1.1.1.86), encoded by ajn:BVL33_04105.
- (2R)-2,3-dihydroxy-3-methylbutanoate -> H2O + 3-Methyl-2-oxobutanoate in the cytosol. (R)-2,3-Dihydroxy-3-methylbutanoate hydro-lyase (EC 4.2.1.9), encoded by adv:DJ533_02675.
- 3-Methyl-2-oxobutanoate + H2O + Acetyl-CoA -> 2-Isopropylmalate + CoA + H+ in the cytosol. 2-Isopropylmalate Synthase (EC 2.3.3.13, 4.1.3.12), encoded by csci:HDCHBGLK_03218 or achi:CDG60_15620 or puf:UFO1_2312.
- 2-Isopropylmalate <-> 2-Isopropylmaleate + H2O in the cytosol. Isopropylmalate Isomerase (EC 4.2.1.33), encoded by adv:DJ533_16795 or atn:FM020_13820.
- 3-Isopropylmalate <-> H2O + 2-Isopropylmaleate in the cytosol. Isopropylmalate Isomerase (EC 4.2.1.33), encoded by adv:DJ533_16795 or atn:FM020_13820.
- L-Valine + Pyruvate <-> L-Alanine + 3-Methyl-2-oxobutanoate in the cytosol. Valine--Pyruvate Aminotransferase (EC 2.6.1.66), encoded by awu:BEN71_11995 or lhk:LHK_02491.
- (2S)-2-hydroxy-2-methyl-3-oxobutanoate <-> 2-Oxo-3-hydroxyisovalerate in the cytosol. (S)-2-Acetolactate methylmutase (EC 1.1.1.86, 5.4.99.3), encoded by ajn:BVL33_04105.
- NADP + 2,3-Dihydroxy-isovalerate <-> NADPH + H+ + 2-Oxo-3-hydroxyisovalerate in the cytosol. (R)-2,3-Dihydroxy-3-methylbutanoate:NADP+ oxidoreductase (EC 1.1.1.86), encoded by ajn:BVL33_04105.
- 2,3-Dihydroxy-3-methylvalerate -> 3MOP + H2O in the cytosol. Dihydroxy-Acid Dehydratase (EC 4.2.1.9), encoded by adv:DJ533_02675.
- 3-Isopropylmalate + NAD <-> 2-isopropyl-3-oxosuccinate + NADH + H+ in the cytosol. (2R,3S)-3-isopropylmalate:NAD+ oxidoreductase (EC 1.1.1.85), encoded by agu:AS4_04480.
- NADP + 2,3-Dihydroxy-3-methylvalerate <-> NADPH + H+ + (R)-3-Hydroxy-3-methyl-2-oxopentanoate in the cytosol. (R)-2,3-Dihydroxy-3-methylpentanoate:NADP+ oxidoreductase (EC 1.1.1.86), encoded by ajn:BVL33_04105.
- 2-Aceto-2-hydroxybutanoate <-> (R)-3-Hydroxy-3-methyl-2-oxopentanoate in the cytosol. (S)-2-Aceto-2-hydroxybutanoate:NADP+ oxidoreductase (isomerizing) (EC 1.1.1.86, 5.4.99.3), encoded by ajn:BVL33_04105.
- D-Citramalate <-> H2O + Citraconate in the cytosol. (R)-2-Methylmalate Hydro-Lyase (EC 4.2.1.35), encoded by adv:DJ533_16795 or atn:FM020_13820.
- Citraconate + H2O <-> D-erythro-3-Methylmalate in the cytosol. 2-methylmaleate hydratase, encoded by adv:DJ533_16795 or atn:FM020_13820.
- D-erythro-3-Methylmalate + NAD -> NADH + CO2 + 2-Oxobutyrate in the cytosol. (2R,3S)-3-methylmalate:NAD+ oxidoreductase (EC 1.1.1.85), encoded by agu:AS4_04480.
- Pyruvate + H+ + 2-Oxobutyrate <-> CO2 + 2-Aceto-2-hydroxybutanoate in the cytosol. Acetolactate Synthase (EC 2.2.1.6), encoded by ajo:RZ95_02555 or aber:BSR55_02825 or agu:AS4_29990.

Genes: csci:HDCHBGLK_03218, achi:CDG60_15620, puf:UFO1_2312, ajo:RZ95_02555, aber:BSR55_02825, agu:AS4_29990, awu:BEN71_11995, lhk:LHK_02491, adv:DJ533_02675, agu:AS4_04480, ajn:BVL33_04105, adv:DJ533_16795, atn:FM020_13820

Subsystem: Valine, leucine and isoleucine biosynthesis